Retinol metabolism in Lacticaseibacillus rhamnosus
Subsystem of Lactobacillus rhamnosus strain Lr071 (Tjmoutinho/Lactobacillus), a genome-scale metabolic model of Lacticaseibacillus rhamnosus. It holds 4 reactions and 3 genes.
The model file names no subsystems; reactions are grouped by the subsystem or pathway that their identifiers have in BiGG, VMH, KEGG or MetaCyc, so a group may be only a fragment of its pathway.

reaction | equation | compartment | EC | gene rule | PMID
Palmitoyl-CoA:retinol O-acyltransferase | Palmitoyl-CoA + Retinol <-> CoA + Retinol palmitate | cytosol | 2.3.1.76 | 47715__SBML_DOT]SBML_DOT__peg_._532 | -
Acyl-CoA:retinol O-acyltransferase | Retinol + Acyl-CoA <-> CoA + H+ + Retinyl ester | cytosol | 2.3.1.76 | 47715__SBML_DOT]SBML_DOT__peg_._532 | -
Retinol:NAD+ oxidoreductase | NAD + Retinol <-> NADH + H+ + Retinal | cytosol | 1.1.1.1, 1.1.1.105 | 47715__SBML_DOT]SBML_DOT__peg_._1255 or 47715__SBML_DOT]SBML_DOT__peg_._2628 | -
Palmitoyl-CoA:retinol O-acyltransferase | Palmitoyl-CoA + 11-cis-Retinol <-> CoA + 11-cis-Retinyl palmitate | cytosol | 2.3.1.76 | 47715__SBML_DOT]SBML_DOT__peg_._532 | -

Genes: 47715__SBML_DOT]SBML_DOT__peg_._532, 47715__SBML_DOT]SBML_DOT__peg_._1255, 47715__SBML_DOT]SBML_DOT__peg_._2628